model_with_databases_subs (diCenzo-Lab/011_2023_Soybean_FBA): Purine metabolism rn01100 Metabolic pathways rn01232 Nucleotide metabolism MODULE M00050 Guanine ribonucleotide biosynthesis, IMP => GDP,GTP
Organism: an organism or community that the file does not name
11 reactions and 20 genes.

reaction | equation | compartment | EC | gene rule | PMID
Leave_MNXR96119_p: Leave R GDPKIN-RXN p | Leave_ATP + Leave_GDP <-> Leave_ADP + Leave_GTP | compartment p | - | Leave_GN7V-52215 or Leave_GN7V-56959 | -
Leave_MNXR100383_c: Leave R GMP-SYN-NH3-RXN c | Leave_AMMONIUM + Leave_ATP + Leave_XANTHOSINE-5-PHOSPHATE -> Leave_AMP + Leave_GMP + Leave_PPI + 2 Leave_PROTON | cytosol | - | - | -
Leave_MNXR100144_c: Leave R GUANYL-KIN-RXN c | Leave_ATP + Leave_GMP -> Leave_ADP + Leave_GDP | cytosol | - | Leave_GN7V-66692 or Leave_GN7V-40631 or Leave_GN7V-50096 or Leave_GN7V-50294 or Leave_GN7V-50818 or Leave_GN7V-56129 or Leave_GN7V-56831 | -
Leave_MNXR96119_c: Leave R GDPKIN-RXN c | Leave_ATP + Leave_GDP <-> Leave_ADP + Leave_GTP | cytosol | - | Leave_GN7V-52215 or Leave_GN7V-56959 | -
Root_MNXR96119_p: Root R GDPKIN-RXN p | Root_ATP + Root_GDP <-> Root_ADP + Root_GTP | compartment p | - | Root_GN7V-52215 or Root_GN7V-56959 | -
Root_MNXR100383_c: Root R GMP-SYN-NH3-RXN c | Root_AMMONIUM + Root_ATP + Root_XANTHOSINE-5-PHOSPHATE -> Root_AMP + Root_GMP + Root_PPI + 2 Root_PROTON | cytosol | - | - | -
Root_MNXR100144_c: Root R GUANYL-KIN-RXN c | Root_ATP + Root_GMP -> Root_ADP + Root_GDP | cytosol | - | Root_GN7V-66692 or Root_GN7V-40631 or Root_GN7V-50096 or Root_GN7V-50294 or Root_GN7V-50818 or Root_GN7V-56129 or Root_GN7V-56831 | -
Root_MNXR96119_c: Root R GDPKIN-RXN c | Root_ATP + Root_GDP <-> Root_ADP + Root_GTP | cytosol | - | Root_GN7V-52215 or Root_GN7V-56959 | -
Nodule_MNXR96119_c: Nodule R GDPKIN-RXN c | Nodule_ATP + Nodule_GDP <-> Nodule_ADP + Nodule_GTP | cytosol | - | Nodule_GN7V-52215 | -
Nodule_MNXR96119_p: Nodule R GDPKIN-RXN p | Nodule_ATP + Nodule_GDP <-> Nodule_ADP + Nodule_GTP | compartment p | - | Nodule_GN7V-52215 | -
Bacteroid_MNXR96119: Bacteroid_NDPK1 | Bacteroid_atp + Bacteroid_gdp <-> Bacteroid_adp + Bacteroid_gtp | cytosol | - | Bacteroid_blr4119 | -

Genes: Leave_GN7V-52215, Leave_GN7V-56959, Leave_GN7V-66692, Leave_GN7V-40631, Leave_GN7V-50096, Leave_GN7V-50294, Leave_GN7V-50818, Leave_GN7V-56129, Leave_GN7V-56831, Root_GN7V-52215, Root_GN7V-56959, Root_GN7V-66692, Root_GN7V-40631, Root_GN7V-50096, Root_GN7V-50294, Root_GN7V-50818, Root_GN7V-56129, Root_GN7V-56831, Nodule_GN7V-52215, Bacteroid_blr4119